A KEGG organism pathway
Organism: Vibrio sp. sp1 (Prokaryotes > Bacteria > other Gammaproteobacteria > Vibrio)
The steps and any description are KEGG's general ones. This genome's genes are matched to them by orthology.

[Reaction sequence 1]
Step 1: Tetrahydrofolate <=> 5,10-Methylenetetrahydrofolate. 5,10-Methylenetetrahydrofolate + Glycine + H2O <=> Tetrahydrofolate + L-Serine (R00945, EC 2.1.2.1). Catalysed by glycine hydroxymethyltransferase: H9L11_10570, H9L11_21485.
Step 2: 5,10-Methylenetetrahydrofolate <=> 5,10-Methenyltetrahydrofolate. 5,10-Methylenetetrahydrofolate + NADP+ <=> 5,10-Methenyltetrahydrofolate + NADPH (R01220, EC 1.5.1.5). Catalysed by methylenetetrahydrofolate dehydrogenase (NADP+) / methenyltetrahydrofolate cyclohydrolase: folD (H9L11_11415).
Step 3: 5,10-Methenyltetrahydrofolate <=> 10-Formyltetrahydrofolate. 5,10-Methenyltetrahydrofolate + H2O <=> 10-Formyltetrahydrofolate + H+ (R01655, EC 3.5.4.9). Catalysed by methylenetetrahydrofolate dehydrogenase (NADP+) / methenyltetrahydrofolate cyclohydrolase: folD.
Step 4: 10-Formyltetrahydrofolate <=> Tetrahydrofolate. Tetrahydrofolate + Formate + ATP <=> ADP + Orthophosphate + 10-Formyltetrahydrofolate (R00943, EC 6.3.4.3). Catalysed by formate--tetrahydrofolate ligase: H9L11_21365.

[Reaction sequence 2]
Step 1: Choline => Betaine aldehyde. Choline + Acceptor <=> Betaine aldehyde + Reduced acceptor (R01025, EC 1.1.99.1). Catalysed by choline dehydrogenase: betA (H9L11_22195).
Step 2: Betaine aldehyde => Betaine. Betaine aldehyde + NAD+ + H2O <=> Betaine + NADH + 2 H+ (R02565, EC 1.2.1.8). Catalysed by betaine-aldehyde dehydrogenase: betB (H9L11_22200). Alternatively: Betaine aldehyde + NADP+ + H2O <=> Betaine + NADPH + 2 H+ (R02566, EC 1.2.1.8). Catalysed by betaine-aldehyde dehydrogenase: betB.

[Further reactions]
L-Methionine => S-Adenosyl-L-methionine. Orthophosphate + Diphosphate + S-Adenosyl-L-methionine <=> ATP + L-Methionine + H2O (R00177, EC 2.5.1.6). Catalysed by S-adenosylmethionine synthetase: metK (H9L11_04165).
5-Methyltetrahydrofolate <=> Tetrahydrofolate. 5-Methyltetrahydrofolate + L-Homocysteine <=> Tetrahydrofolate + L-Methionine (R00946, EC 2.1.1.13). Catalysed by 5-methyltetrahydrofolate--homocysteine methyltransferase: metH (H9L11_04775).
Tetrahydrofolate <=> 5,10-Methylenetetrahydrofolate. [Protein]-S8-aminomethyldihydrolipoyllysine + Tetrahydrofolate <=> Dihydrolipoylprotein + 5,10-Methylenetetrahydrofolate + Ammonia (R04125, EC 2.1.2.10). Catalysed by glycine cleavage system T protein (aminomethyltransferase): gcvT (H9L11_21475).
5,10-Methylenetetrahydrofolate <=> Dihydrofolate. dUMP + 5,10-Methylenetetrahydrofolate <=> Dihydrofolate + dTMP (R02101, EC 2.1.1.45). Catalysed by thymidylate synthase: H9L11_09430.
Dihydrofolate <=> Tetrahydrofolate. Tetrahydrofolate + NAD+ <=> Dihydrofolate + NADH + H+ (R00936, EC 1.5.1.3). Catalysed by dihydrofolate reductase: folA (H9L11_08630), H9L11_10025.
Dihydrofolate <=> Tetrahydrofolate. Tetrahydrofolate + NADP+ <=> Dihydrofolate + NADPH + H+ (R00939, EC 1.5.1.3). Catalysed by dihydrofolate reductase: folA, H9L11_10025.
5,10-Methylenetetrahydrofolate => 5-Methyltetrahydrofolate. 5-Methyltetrahydrofolate + NAD+ <=> 5,10-Methylenetetrahydrofolate + NADH + H+ (R07168, EC 1.5.1.54). Catalysed by methylenetetrahydrofolate reductase (NADH): metF (H9L11_05035).
5,10-Methenyltetrahydrofolate => Folinic acid. Folinic acid <=> 5,10-Methenyltetrahydrofolate + H2O (R02300, EC 2.1.2.10). Catalysed by glycine cleavage system T protein (aminomethyltransferase): gcvT.
Folinic acid => 5,10-Methenyltetrahydrofolate. ATP + Folinic acid + H+ <=> ADP + Orthophosphate + 5,10-Methenyltetrahydrofolate (R02301, EC 6.3.3.2). Catalysed by 5-formyltetrahydrofolate cyclo-ligase: H9L11_04095.
5,10-Methenyltetrahydrofolate => Tetrahydrofolate. 5'-Phosphoribosylglycinamide + 5,10-Methenyltetrahydrofolate + H2O <=> 5'-Phosphoribosyl-N-formylglycinamide + Tetrahydrofolate (R04326, EC 2.1.2.2). Catalysed by phosphoribosylglycinamide formyltransferase 1: purN (H9L11_02550).
10-Formyltetrahydrofolate => Tetrahydrofolate. 10-Formyltetrahydrofolate + H2O <=> Formate + Tetrahydrofolate (R00944, EC 3.5.1.10). Catalysed by formyltetrahydrofolate deformylase: purU (H9L11_11340).
10-Formyltetrahydrofolate <=> Tetrahydrofolate. 10-Formyltetrahydrofolate + 5'-Phosphoribosylglycinamide <=> Tetrahydrofolate + 5'-Phosphoribosyl-N-formylglycinamide (R04325, EC 2.1.2.2). Catalysed by phosphoribosylglycinamide formyltransferase 1: purN.
10-Formyltetrahydrofolate <=> Tetrahydrofolate. 10-Formyltetrahydrofolate + 1-(5'-Phosphoribosyl)-5-amino-4-imidazolecarboxamide <=> Tetrahydrofolate + 1-(5'-Phosphoribosyl)-5-formamido-4-imidazolecarboxamide (R04560, EC 2.1.2.3). Catalysed by phosphoribosylaminoimidazolecarboxamide formyltransferase / IMP cyclohydrolase: purH (H9L11_05750).
Folate => Tetrahydrofolate. Tetrahydrofolate + 2 NAD+ <=> Folate + 2 NADH + 2 H+ (R00937, EC 1.5.1.3). Catalysed by dihydrofolate reductase: folA, H9L11_10025.
Folate => Tetrahydrofolate. Tetrahydrofolate + 2 NADP+ <=> Folate + 2 NADPH + 2 H+ (R00940, EC 1.5.1.3). Catalysed by dihydrofolate reductase: folA, H9L11_10025.
Folate <=> Dihydrofolate. Dihydrofolate + NAD+ <=> Folate + NADH + H+ (R02235, EC 1.5.1.3). Catalysed by dihydrofolate reductase: folA, H9L11_10025.
Folate <=> Dihydrofolate. Dihydrofolate + NADP+ <=> Folate + NADPH + H+ (R02236, EC 1.5.1.3). Catalysed by dihydrofolate reductase: folA, H9L11_10025.

[Other genes on the map]
gcvP (H9L11_21495): (GenBank) aminomethyl-transferring glycine dehydrogenase [K00281; EC 1.4.4.2]
lpdA (H9L11_03640): (GenBank) dihydrolipoyl dehydrogenase [K00382; EC 1.8.1.4]
H9L11_04990: dihydrolipoyl dehydrogenase [K00382; EC 1.8.1.4]
gcvH (H9L11_21490): (GenBank) glycine cleavage system protein GcvH [K02437]

Name of this pathway: One carbon pool by folate - Vibrio sp. sp1
KEGG pathway vip00670
Class: Metabolism > Metabolism of cofactors and vitamins

[Modules complete in this genome]
Tetrahydrofolate biosynthesis, GTP => THF (M00126)
C1-unit interconversion, prokaryotes (M00140)
Betaine biosynthesis, choline => betaine (M00555)
Glycine cleavage system (M00621)
